Cardiolipin Biosynthesis CL(10:0/14:1(9Z)/23:1(9Z)/25:0) (SMP0003945, PW004743)

Organism: Saccharomyces cerevisiae
Category: Metabolite Pathway / Metabolic

Steps
1. Hydrogen Ion + Glycerone phosphate + NADPH => NADP + Glycerol 3-phosphate
2. (2E)-Hexadecenoyl-CoA + Glycerol 3-phosphate => Coenzyme A + 1-palmitoylglycerol 3-phosphate; enzyme: Glycerol-3-phosphate O-acyltransferase (GPT2, SCT1)
3. Palmityl-CoA + 1-palmitoylglycerol 3-phosphate => Coenzyme A + PA(10:0/14:1(9Z)); enzyme: oleoyl-CoA: lysophosphatidate acyltransferase (LOA1, ALE1, TGL4, SLC1, TGL5)
4. Transport: PA(10:0/14:1(9Z)) [Endoplasmic Reticulum] => PA(10:0/14:1(9Z)) [Mitochondrial Outer Membrane]; transporter: ERMES COMPLEX (MMM1, MDM12, MDM10, MDM34)
5. Transport: PA(10:0/14:1(9Z)) [Mitochondrial Outer Membrane] => PA(10:0/14:1(9Z)) [Inner Membrane]; transporter: Ups1/Mdm35p heterodimer (UPS1, MDM35)
6. Cytidine triphosphate + PA(10:0/14:1(9Z)) + Hydrogen Ion => CDP-DG(10:0/14:1(9Z)) + Pyrophosphate; enzyme: Phosphatidate cytidylyltransferase (CDS1, TAM41); EC 2.7.7.41
7. CDP-DG(10:0/14:1(9Z)) + Glycerol 3-phosphate => Cytidine monophosphate + PGP(16:0/16:0) + Hydrogen Ion; enzyme: CDP-diacylglycerol--glycerol-3-phosphate 3-phosphatidyltransferase (PGS1); EC 2.7.8.5
8. Water + PGP(16:0/16:0) => PG(16:0/16:0) + Phosphate; enzyme: Phosphatidylglycerophosphatase GEP4, mitochondrial (GEP4); EC 3.1.3.27
9. PG(16:0/16:0) + CDP-DG(23:1(9Z)/25:0) => Cytidine monophosphate + Hydrogen Ion + CL(10:0/14:1(9Z)/23:1(9Z)/25:0); enzyme: Cardiolipin synthase (CMP-forming) (CRD1); EC 2.7.8.41
10. CL(10:0/14:1(9Z)/23:1(9Z)/25:0) => CL(10:0/14:1(9Z)/23:1(9Z)/25:0) (the change is not specified)
11. CL(10:0/14:1(9Z)/23:1(9Z)/25:0) => 1-MLCL(0:0/16:0/16:0/16:0); enzyme: lipase Cldp1 (CENPK1137D_3078)
12. 1-MLCL(0:0/16:0/16:0/16:0) => 2-MLCL(16:0/16:0/16:0/0:0)
13. 2-MLCL(16:0/16:0/16:0/0:0) => 2-MLCL(16:0/16:0/16:0/0:0) (the change is not specified)
14. 2-MLCL(16:0/16:0/16:0/0:0) => CL(10:0/14:1(9Z)/23:1(9Z)/25:0); enzyme: transacylase Taz1p (CENPK1137D_1833)

Proteins
Glycerol-3-phosphate O-acyltransferase 2 (GPT2, P36148); Glycerol-3-phosphate O-acyltransferase 1 (SCT1, P32784); acyl-CoA:lyso-phospholipid acyltransferase (ALE1, Q08548); Probable 1-acyl-sn-glycerol-3-phosphate acyltransferase (SLC1, P33333); Lipase 4 (TGL4, P36165); Lysophosphatidic acid:oleoyl-CoA acyltransferase 1 (LOA1, Q06508); Lipase 5 (TGL5, Q12043); CDP-diacylglycerol--glycerol-3-phosphate 3-phosphatidyltransferase (PGS1, P25578); Phosphatidate cytidylyltransferase, mitochondrial (TAM41, P53230); Phosphatidylglycerophosphatase GEP4, mitochondrial (GEP4, P38812); Protein UPS1, mitochondrial (UPS1, Q05776); Mitochondrial distribution and morphology protein 34 (MDM34, P53083); Phosphatidate cytidylyltransferase (CDS1, P38221); Mitochondrial distribution and morphology protein 35 (MDM35, O60200); Maintenance of mitochondrial morphology protein 1 (MMM1, P41800); Mitochondrial distribution and morphology protein 10 (MDM10, P18409); Mitochondrial distribution and morphology protein 12 (MDM12, Q92328); Cardiolipin synthase (CMP-forming) (CRD1, Q07560); lipase Cldp1 (CENPK1137D_3078, N1P9W4); transacylase Taz1p (CENPK1137D_1833, N1NWI7)

Metabolites
(2E)-Hexadecenoyl-CoA; 1-MLCL(0:0/16:0/16:0/16:0); 1-palmitoylglycerol 3-phosphate; 2-MLCL(16:0/16:0/16:0/0:0); CDP-DG(10:0/14:1(9Z)); CDP-DG(23:1(9Z)/25:0); CL(10:0/14:1(9Z)/23:1(9Z)/25:0); Coenzyme A; Cytidine monophosphate; Cytidine triphosphate; Glycerol 3-phosphate; Glycerone phosphate; Hydrogen Ion; NADP; NADPH; PA(10:0/14:1(9Z)); PG(16:0/16:0); PGP(16:0/16:0); Palmityl-CoA; Phosphate; Pyrophosphate; Water

Summary
The biosynthesis of cardiolipin (CL) begins in the endoplasmic reticulum. Glycerone phosphate interacts with an NADPH resulting in the release of NADP and glycerol 3-phosphate. Glycerol 3-phosphate reacts with glycerol-3-phosphate O-acyltransferase resulting in the release of 1-acyl-sn-glycerol 3-phosphate (lysophosphatidic acid or LysoPA). The resulting compound reacts with an acyl-CoA via lysophosphatidate acyltransferase, resulting in the release of a phosphatidic acid (PA or 1,2-diacyl-sn-glycerol 3-phosphate). Phosphatidic acid is transported to the mitochondrial outer membrane. Once in, it gets transported into the mitochondrial inner membrane. The phosphatidic acid reacts with cytidine triphosphate through a phosphatidate cytidyltransferase resulting in the release of a CDP-diacylglycerol (CDP-DG). The resulting compound reacts with a glycerol 3-phosphate through a CDP-diacylglycerol-glycerol-3-phosphate 3-phosphatidyltransferase resulting in the release of cytidine monophosphate and phosphatidylglycerophosphate (PGP). PGP reacts with phosphatidylglycerophosphatase GEP4 resulting in the release of phosphatidylglycerol (PG). PG reacts with a CDP-DG through a cardiolipin synthase resulting in the release of CL and cytidine monophosphate. Cardiolipin remodelling begins with the removal of an acyl chain to form 1-monolysocardiolipin (1-MLCL) via the lipase Cld1p. This is followed by the enzyme Taz1p transferring an acyl chain from a phospholipid (e.g. phosphatidylcholine) to reform cardiolipin.

References
PMID 8196651, PMID 7961476, PMID 15210723, PMID 7476212, PMID 8789261, PMID 9169874, PMID 11544256, PMID 8196765, PMID 24374639, PMID 7608137, PMID 1332308, PMID 8972579, PMID 8203164